# beta-Lactam resistance - Pseudomonas putida ND6
KEGG pathway ppi01501
Organism: Pseudomonas putida ND6 (Prokaryotes > Bacteria > other Gammaproteobacteria > Pseudomonas)
The steps and any description are KEGG's general ones. This genome's genes are matched to them by orthology.
Class: Human Diseases > Drug resistance: antimicrobial

The beta-lactam antibiotics are the most widely used group of antibiotics, which exert their effect by interfering with the structural crosslinking of peptidoglycans in bacterial cell walls. Over the past decades, a rapid increase in the number of beta-lactam-resistant clinical isolates is observed. Bacterial resistance to beta-lactam antibiotics can be achieved by any of the following strategies: producing inactivating enzymes called beta-lactamases, altering the beta-lactam targets of penicillin-binding proteins (PBPs), reducing transport of beta-lactams into the periplasmic space via changes in porins, and using the mechanisms for exclusion of beta-lactams by way of efflux pumps. Resistance may result from intrinsic properties of organisms, through gene mutations, and through plasmid- and transposon-specified genes.

Interactions and regulation (reference wiring, genes placed by orthology)
* Key: -> activation, -| inhibition, => induced expression, =| repressed expression, --- binding, -+- dissociation, ..> indirect effect, -/- lost interaction, ... state change.
* YSA_04627 [oprD]/YSA_07491 [oprD] -> beta-Lactam antibiotics
* beta-Lactam antibiotics -| YSA_04304 [mrcA]; YSA_03725 [mrdA]/YSA_09398 [mrdA]; YSA_02999 [ftsI]; the complex of YSA_02888 [acrB]/YSA_06905 [acrB]/YSA_11288 [acrB] + YSA_02885 [acrA]/YSA_06907 [acrA]/YSA_11285 [acrA] + YSA_02166 [tolC] group (YSA_02166 [tolC], YSA_03951 [tolC], YSA_00187 [oprM], YSA_02890 [oprM], YSA_03141 [oprM], YSA_08487 [oprM])
* beta-Lactam antibiotics -> YSA_02951 [ampG] (indirect effect)
* YSA_02951 [ampG] -> YSA_01486 [nagZ] (indirect effect)
* YSA_09980 [ampC] -| beta-Lactam antibiotics

Genes
* YSA_04627: outer membrane porin [K18093; EC 3.4.21.-]
* YSA_07491: outer membrane porin [K18093; EC 3.4.21.-]
* YSA_02951: AmpG-related permease [K08218]
* YSA_01486: NagZ [K01207; EC 3.2.1.52]
* YSA_09980: beta-lactamase [K01467; EC 3.5.2.6]
* YSA_02885: RND family efflux transporter MFP subunit [K03585]
* YSA_06907: RND family efflux transporter MFP subunit [K03585]
* YSA_11285: efflux transporter RND family, MFP subunit [K03585]
* YSA_02888: Toluene efflux pump membrane transporter [K18138]
* YSA_06905: multidrug efflux protein [K18138]
* YSA_11288: hydrophobe/amphiphile efflux-1 family protein [K18138]
* YSA_00187: RND efflux system outer membrane lipoprotein [K18139]
* YSA_02890: RND efflux system outer membrane lipoprotein [K18139]
* YSA_03141: RND efflux system outer membrane lipoprotein [K18139]
* YSA_08487: RND efflux system outer membrane lipoprotein [K18139]
* YSA_02166: outer membrane efflux protein [K12340]
* YSA_03951: TolC family type I secretion outer membrane protein [K12340]
* YSA_04304: 1A family penicillin-binding protein [K05366; EC 2.4.99.28, 3.4.16.4]
* YSA_03725: peptidoglycan glycosyltransferase [K05515; EC 3.4.16.4]
* YSA_09398: penicillin-binding protein 2 [K05515; EC 3.4.16.4]
* YSA_02999: peptidoglycan glycosyltransferase [K03587; EC 3.4.16.4]
